One subsystem of Path2Models BMID000000142177, a genome-scale metabolic model of Listeria monocytogenes SLCC2378: 2 reactions and 2 genes.
The model assigns no subsystems; reactions are grouped by the KEGG pathway of their KEGG reaction, so a group may be only a fragment of its pathway. Arrows are two-way because the pipeline did not curate directions.

reaction | equation | compartment | EC | gene rule | PMID
R07771 | AMP + a [lipoyl-carrier protein] N6-lipoyl-L-lysine <=> lipoyl-AMP(1-) + apoprotein | intracellular | 2.7.7.63 | LMOSLCC2378_0784 or LMOSLCC2378_0948 | -
ATP:lipoate adenylyltransferase | H(+) + lipoate + ATP <=> diphosphate(3-) + lipoyl-AMP(1-) | intracellular | 2.7.7.63 | LMOSLCC2378_0784 or LMOSLCC2378_0948 | -

Subsystem: Lipoic acid metabolism